AGORA2 Streptococcus pneumoniae 8190 05: genome-scale metabolic model of Streptococcus pneumoniae 8190 05 (version 2.01)
AGORA2 reconstructs the metabolism of human-associated microbes: drafts from KBase/ModelSEED refined with the DEMETER pipeline (Heinken et al. 2023, PMID 36658342).

The model has 1104 reactions, 952 metabolites and 620 genes. Metabolites by compartment: cytosol 808, extracellular space 144.

Subsystems (reactions, genes):
- Exchange/demand reaction: 157, 106
- Transport, extracellular: 141, 111
- Glycerophospholipid metabolism: 123, 16
- Fatty acid synthesis: 92, 3
- Nucleotide interconversion: 53, 23
- Cell wall biosynthesis: 52, 20
- Glycolysis/gluconeogenesis: 30, 28
- Folate metabolism: 23, 16
- Valine, leucine, and isoleucine metabolism: 22, 12
- Pyrimidine synthesis: 22, 15
- Ubiquinone and other terpenoid-quinone biosynthesis: 21, 0
- Methionine and cysteine metabolism: 20, 21
- Starch and sucrose metabolism: 19, 7
- Peptide metabolism: 18, 2
- Pentose phosphate pathway: 18, 18
- Pyruvate metabolism: 15, 17
- Aminosugar metabolism: 15, 19
- Arginine and proline metabolism: 14, 10
- Vitamin B12 metabolism: 11, 1
- Purine synthesis: 11, 10
- Vitamin B2 metabolism: 11, 9
- Glycine, serine, alanine, and threonine metabolism: 11, 8
- Phenylalanine metabolism: 11, 12
- NAD metabolism: 11, 9
- Galactose metabolism: 10, 14
- CoA synthesis: 9, 8
- Terpenoid backbone biosynthesis: 9, 1
- Thiamine metabolism: 9, 12
- Lysine metabolism: 8, 7
- Alanine and aspartate metabolism: 8, 9
- Tryptophan metabolism: 8, 11
- Plant polysaccharide degradation: 8, 1
- Purine catabolism: 7, 5
- Heme synthesis: 7, 2
- Fructose and mannose metabolism: 7, 7
- Pentose and glucuronate interconversions: 6, 4
- Glutamate metabolism: 6, 5
- Pyrimidine catabolism: 6, 6
- Glutathione metabolism: 5, 3
- Drug metabolism: 5, 3
- Squalene and cholesterol synthesis: 5, 5
- Vitamin B6 metabolism: 4, 5
- Butanoate metabolism: 4, 6
- Reactions with no subsystem: 4, 5
- Urea cycle: 4, 2
- Tetrahydrobiopterin metabolism: 3, 2
- Cholesterol metabolism: 3, 2
- Hyaluronan metabolism: 3, 0
- Inositol phosphate metabolism: 3, 1
- Propanoate metabolism: 3, 4
- Tyrosine metabolism: 3, 4
- Fatty acid oxidation: 2, 3
- Nucleotide salvage pathway: 2, 3
- Citric acid cycle: 2, 0
- Nucleotide sugar metabolism: 2, 2
- Lipopolysaccharide biosynthesis: 2, 2
- tRNA Charging: 2, 1
- ROS detoxification: 2, 2
- Benzoate degradation: 1, 1
- Ascorbate and aldarate metabolism: 1, 1
- Biotin metabolism: 1, 3
- Miscellaneous: 1, 1
- Biosynthesis of siderophore group nonribosomal peptides: 1, 1
- Glyoxylate and dicarboxylate metabolism: 1, 1
- Oxidative phosphorylation: 1, 1
- Lipoate metabolism: 1, 1
- Others: 1, 2
- Sulfur metabolism: 1, 2
- Methane metabolism: 1, 0
- Unassigned: 1, 3